Pathway: Caprolactam degradation - Mycobacterium tuberculosis Beijing/NITR203
KEGG pathway mtj00930
Organism: Mycobacterium tuberculosis Beijing/NITR203 (Prokaryotes > Bacteria > Actinomycetota > Mycobacterium)
Projected from a reference pathway through KEGG orthologs, so not all of it need apply to this organism.
Class: Metabolism > Xenobiotics biodegradation and metabolism

Reactions:
  5-Carboxy-2-pentenoyl-CoA => (3S)-3-Hydroxyadipyl-CoA. 5-Carboxy-2-pentenoyl-CoA + H2O <=> (3S)-3-Hydroxyadipyl-CoA (R06942, EC 4.2.1.17). Catalysed by enoyl-CoA hydratase: J112_05780, J112_13330, J112_07905, J112_16280; 3-hydroxyacyl-CoA dehydrogenase / enoyl-CoA hydratase / 3-hydroxybutyryl-CoA epimerase: J112_04625.
  (3S)-3-Hydroxyadipyl-CoA => 3-Oxoadipyl-CoA. (3S)-3-Hydroxyadipyl-CoA + NAD+ <=> 3-Oxoadipyl-CoA + NADH + H+ (R06941, EC 1.1.1.35). Catalysed by 3-hydroxyacyl-CoA dehydrogenase / enoyl-CoA hydratase / 3-hydroxybutyryl-CoA epimerase: J112_04625.
  Cyclohexane => Cyclohexanol. Cyclohexane + Oxygen + NADH + H+ <=> Cyclohexanol + NAD+ + H2O (R06945, EC 1.14.15.3). Catalysed by alkane 1-monooxygenase: J112_17475.
